One subsystem of Model Exported from COBRA Toolbox (hongzhonglu/yeast_GEM_multi_omics_analysis), a genome-scale metabolic model of Saccharomyces cerevisiae S288C: 14 reactions and 17 genes.

reaction | equation | compartment | EC | gene rule | PMID
5'-nucleotidase (CMP) | CMP + H2O → cytidine + phosphate | cytoplasm | - | PHM8 [YER037W] or SDT1 [YGL224C] | -
5'-nucleotidase (UMP) | H2O + UMP → phosphate + uridine | cytoplasm | - | PHM8 [YER037W] or SDT1 [YGL224C] | -
NAD nucleosidase nuclear | H2O + NAD → ADP-ribose + H+ + nicotinamide | cytoplasm | - | SIR2 [YDL042C] or HST4 [YDR191W] or HST1 [YOL068C] or HST3 [YOR025W] or HST2 [YPL015C] | -
NADH kinase | ATP + NADH → ADP + H+ + NADPH | cytoplasm | - | YEF1 [YEL041W] or UTR1 [YJR049C] | -
NAPRtase | ATP + H+ + nicotinate + PRPP → ADP + diphosphate + nicotinic acid D-ribonucleotide + phosphate | cytoplasm | - | NPT1 [YOR209C] | -
nicotinamidase | H2O + nicotinamide → ammonium + nicotinate | cytoplasm | - | PNC1 [YGL037C] | -
NAPRtase | ATP + H+ + nicotinate + PRPP → ADP + diphosphate + nicotinic acid D-ribonucleotide + phosphate | cytoplasm | - | NPT1 [YOR209C] | -
nicotinate-nucleotide adenylyltransferase | ATP + H+ + nicotinic acid D-ribonucleotide → deamido-NAD(+) + diphosphate | cytoplasm | - | NMA2 [YGR010W] or NMA1 [YLR328W] | -
NAD synthase | ATP + deamido-NAD(+) + H2O + L-glutamine → AMP + diphosphate + H+ + L-glutamate + NAD | cytoplasm | - | QNS1 [YHR074W] | -
nicotinamide N-methyltransferase | nicotinamide + S-adenosyl-L-methionine → 1-methylnicotinamide + S-adenosyl-L-homocysteine | cytoplasm | - | NNT1 [YLR285W] | -
nicotinamide-nucleotide adenylyltransferase | ATP + H+ + NMN → diphosphate + NAD | cytoplasm | - | POF1 [YCL047C] or NMA1 [YLR328W] | -
nicotinamide-nucleotide adenylyltransferase | ATP + H+ + NMN → diphosphate + NAD | cytoplasm | - | NMA2 [YGR010W] or NMA1 [YLR328W] | -
nicotinate-nucleotide diphosphorylase (carboxylating) | 2 H+ + PRPP + quinolinate → CO2 + diphosphate + nicotinic acid D-ribonucleotide | cytoplasm | - | BNA6 [YFR047C] | -
nicotinate-nucleotide diphosphorylase (carboxylating) | 2 H+ + PRPP + quinolinate → CO2 + diphosphate + nicotinic acid D-ribonucleotide | cytoplasm | - | BNA6 [YFR047C] | -

Genes: PHM8, SDT1, SIR2, HST4, HST1, HST3, HST2, QNS1, YEF1, UTR1, NPT1, PNC1, NNT1, POF1, NMA1, NMA2, BNA6

Subsystem: Nicotinate and nicotinamide metabolism